Xylene degradation in Sphingobium sp. SYK-6
Subsystem of Path2Models BMID000000140477, a genome-scale metabolic model of Sphingobium sp. SYK-6. It holds 14 reactions and 10 genes.
The model assigns no subsystems; reactions are grouped by the KEGG pathway of their KEGG reaction, so a group may be only a fragment of its pathway. Arrows are two-way because the pipeline did not curate directions.

reaction | equation | compartment | EC | gene rule | PMID
MNXR242_i: 4-Methylbenzyl alcohol:NAD+ oxidoreductase | H(+) + NADH(2-) + p-tolualdehyde <-> 4-methylbenzyl alcohol + NAD(+) | intracellular | 1.1.1.90 | SLG_09420 or SLG_24930 or MetaCyc_GI2Q_949_MONOMER or MetaCyc_GI2Q_2532_MONOMER | -
MNXR55868_i: R05290 | H(+) + NADH(2-) + p-toluate + dioxygen <-> cis-1,2-dihydroxy-4-methylcyclohexa-3,5-diene-1-carboxylate + NAD(+) | intracellular | 1.14.12.-, 1.14.12.10 | SLG_16640 or SLG_16650 | -
MNXR59820_i: R05291 | H(+) + p-toluate + dioxygen + NADPH <-> cis-1,2-dihydroxy-4-methylcyclohexa-3,5-diene-1-carboxylate + NADP(+) | intracellular | 1.14.12.- | SLG_16640 or SLG_16650 | -
MNXR16097_i: R05428 | H(+) + NADH(2-) + dioxygen + o-toluate <-> 1,6-dihydroxy-2-methylcyclohexa-2,4-diene-1-carboxylate + NAD(+) | intracellular | 1.14.12.- | SLG_16640 or SLG_16650 | -
MNXR31928_i: R05665 | H(+) + NADH(2-) + dioxygen + m-toluate <-> NAD(+) + 1,2-Dihydroxy-3-methylcyclohexa-3,5-dienecarboxylate | intracellular | 1.14.12.-, 1.14.12.10 | SLG_16640 or SLG_16650 | -
MNXR169_i: R05347 | H(+) + NADH(2-) + m-tolualdehyde <-> 3-methylbenzyl alcohol + NAD(+) | intracellular | 1.1.1.90 | SLG_09420 or SLG_24930 or MetaCyc_GI2Q_949_MONOMER or MetaCyc_GI2Q_2532_MONOMER | -
MNXR16033_i: R05348 | H(+) + NADH(2-) + o-tolualdehyde <-> 2-Methylbenzyl alcohol + NAD(+) | intracellular | 1.1.1.90 | SLG_09420 or SLG_24930 | -
MNXR353_i: acetaldehyde:NAD+ oxidoreductase (CoA-acetylating) | H(+) + NADH(2-) + acetyl-CoA(4-) <-> CoA + acetaldehyde + NAD(+) | intracellular | 1.2.1.10 | MetaCyc_GI2Q_2072_MONOMER | -
MNXR2997_i: 4-hydroxy-2-oxopentanoate pyruvate-lyase (acetaldehyde-forming) | pyruvate + acetaldehyde <-> 4-hydroxy-2-oxopentanoate | intracellular | 4.1.3.39 | MetaCyc_GI2Q_1132_MONOMER | -
MNXR3976_i: R02601 | H2O + 2-Hydroxy-2,4-pentadienoate <-> 4-hydroxy-2-oxopentanoate | intracellular | 4.2.1.-, 4.2.1.80 | - | -
MNXR59813_i: R05248 | H(+) + 2-Hydroxy-3-carboxy-6-oxo-7-methylocta-2,4-dienoate <-> 2,3-dihydroxy-p-cumate + dioxygen | intracellular | 1.13.11.- | SLG_28630 | -
MNXR30526_i: 2-Hydroxy-5-methyl-cis,cis-muconate 2-Oxo-5-methyl-cis-muconate isomerase | 2-Hydroxy-5-methyl-cis,cis-muconate <-> 5-methyl-2-oxo-3-hexene-1,6-dioate | intracellular | 5.3.2.- | SLG_11600 | -
MNXR55808_i: R05297 | 2-Hydroxy-cis-hex-2,4-dienoate + H2O <-> 4-hydroxy-2-oxohexanoate | intracellular | 4.2.1.132, 4.2.1.80 | - | -
MNXR2998_i: R05298 | pyruvate + propanal <-> 4-hydroxy-2-oxohexanoate | intracellular | 4.1.3.-, 4.1.3.39 | - | -

Genes: SLG_16640, SLG_16650, SLG_09420, SLG_24930, MetaCyc_GI2Q_949_MONOMER, MetaCyc_GI2Q_2532_MONOMER, SLG_28630, SLG_11600, MetaCyc_GI2Q_1132_MONOMER, MetaCyc_GI2Q_2072_MONOMER